AGORA2 Escherichia coli 2850400: Alanine and aspartate metabolism
Organism: Escherichia coli 2850400
12 reactions and 18 genes.

reaction | equation | compartment | EC | gene rule | PMID
Alanine Racemase | L-alanine <=> D-alanine | cytosol | 5.1.1.1 | 1116018.3.1337.peg or 1116018.3.4499.peg | -
D-alanine--D-alanine ligase (EC 6.3.2.4) | 2 D-alanine + ATP => ADP + D-Alanyl-D-alanine + H+ + phosphate | cytosol | 6.3.2.4 | - | -
D-Amino acid dehydrogenase | D-alanine + FAD + H2O => FADH2 + Ammonium + Pyruvate | cytosol | 1.4.99.1 | WP_001266908.1 or EC2850400_RS17250 | -
N-Acetyl-L-Aspartate Amidohydrolase | N-acetyl-L-aspartate(2-) + H2O => Acetate + L-aspartate | cytosol | 3.5.1.15 | EC2850400_RS14115 | -
Argininosuccinate Synthase | L-aspartate + ATP + L-citrulline => AMP + N(omega)-(L-Arginino)succinate + H+ + Diphosphate | cytosol | 6.3.4.5 | 1116018.3.3597_23.peg | -
Argininosuccinate Lyase | N(omega)-(L-Arginino)succinate <=> L-arginine + Fumarate | cytosol | 4.3.2.1 | 1116018.3.1298_25.peg or 1116018.3.4383_26.peg | -
Asparagine Synthase (Glutamine-Hydrolysing) | L-aspartate + ATP + L-glutamine + H2O => AMP + L-asparagine + L-glutamate + H+ + Diphosphate | cytosol | 6.3.5.4 | 1116018.3.663_11.peg | -
L Aspartate ammonia ligase ADP forming | L-aspartate + ATP + Ammonium <=> ADP + L-asparagine + H+ + phosphate | cytosol | - | EC2850400_RS07800 or WP_001390906.1 | -
L-Asparagine Amidohydrolase / Cyanoamino Acid Metabolism / Nitrogen Metabolism Ec:3.5.1.1 Ec:3.5.1.38 | L-asparagine + H2O => L-aspartate + Ammonium | cytosol | 3.5.1.38 | 1116018.3.2034_16.peg or 1116018.3.3240_15.peg | -
asparagine synthetase | L-aspartate + ATP + Ammonium => AMP + L-asparagine + H+ + Diphosphate | cytosol | 6.3.1.1 | 1116018.3.4252.peg | -
L-aspartase | L-aspartate => Fumarate + Ammonium | cytosol | 4.3.1.1 | WP_000069437.1 or EC2850400_RS02100 | -
Aspartate Transaminase | 2-Oxoglutarate + L-aspartate <=> L-glutamate + Oxaloacetate | cytosol | 2.6.1.1 | 1116018.3.1039.peg or 1116018.3.4870.peg | -

Genes: 1116018.3.1337.peg, 1116018.3.4499.peg, 1116018.3.1298_25.peg, 1116018.3.4383_26.peg, 1116018.3.3597_23.peg, 1116018.3.663_11.peg, 1116018.3.4252.peg, EC2850400_RS07800, WP_001390906.1, WP_000069437.1, EC2850400_RS02100, 1116018.3.1039.peg, 1116018.3.4870.peg, WP_001266908.1, EC2850400_RS17250, EC2850400_RS14115, 1116018.3.2034_16.peg, 1116018.3.3240_15.peg